LF_bin_16_pep (JianfengLiu1/Biohydrogen_GEMs_iMeta), a genome-scale metabolic model of an organism or community that the file does not name: subsystems with one or two reactions
The model file names no subsystems; reactions are grouped by the subsystem or pathway that their identifiers have in BiGG, VMH, KEGG or MetaCyc, so a group may be only a fragment of its pathway.

Urea cycle and metabolism of amino groups
- 4-Aminobutanal + H2O + NADP+ <-> 4-Aminobutanoate + 2 H+ + NADPH in the cytosol. 4-Aminobutyraldehyde:NAD+ oxidoreductase (EC 1.2.1.3), no gene assigned.

Secondary transporters
- 4-aminobenzoate-glutamate [extracellular space] + H+ [extracellular space] -> 4-aminobenzoate-glutamate [cytosol] + H+ [cytosol]. ABG4t2, no gene assigned.
- H+ [extracellular space] + D-Sorbitol [extracellular space] -> H+ [cytosol] + D-Sorbitol [cytosol]. D sorbitol transport in via proton symport, no gene assigned.

Purine metabolism (De novo)
- 5-amino-1-(5-phospho-D-ribosyl)imidazole + ATP + CO2 + H2O -> 5-amino-1-(5-phospho-D-ribosyl)imidazole-4-carboxylate + ADP + 2 H+ + Phosphate in the cytosol. Phosphoribosylaminoimidazole carboxylase  ATP dependent, encoded by LF_bin_16_GM001336.
- ATP + Glycine + 5-Phospho-beta-D-ribosylamine <-> ADP + N1-(5-Phospho-D-ribosyl)glycinamide + H+ + Phosphate in the cytosol. Phosphoribosylamine---glycine ligase (EC 6.3.4.13), encoded by LF_bin_16_GM001337.

IMP Biosynthesis
- 5-amino-1-(5-phospho-D-ribosyl)imidazole + CO2 <-> 5-amino-1-(5-phospho-D-ribosyl)imidazole-4-carboxylate + H+ in the cytosol. Phosphoribosylaminoimidazole carboxylase (EC 4.1.1.21), encoded by LF_bin_16_GM001336.

Stickland Reaction
- 2-Oxoglutarate + D-Alanine <-> D-Glutamate + Pyruvate in the cytosol. D-alanine transaminase (EC 2.6.1.21), encoded by LF_bin_16_GM001558.

Glycerolipid metabolism
- D-Glyceraldehyde + H+ + NADPH <-> Glycerol + NADP+ in the cytosol. Alcohol dehydrogenase  glycerol  NADP (EC 1.1.1.2, 1.1.1.21, 1.1.1.372, 1.1.1.72), encoded by LF_bin_16_GM001349.

Sulfur metabolism
- Aminoacetaldehyde + H2O + NAD+ <-> Glycine + 2 H+ + NADH in the cytosol. Aminoacetaldehyde oxidation, no gene assigned.

Ubiquinone Biosynthesis
- 2-Demethylmenaquinone 8 + S-Adenosyl-L-methionine + H+ -> S-Adenosyl-L-homocysteine + Menaquinol 8 in the cytosol. S-adenosylmethione:2-demthylmenaquinone methyltransferase (menaquinone 8), no gene assigned.

Cofactor and Prosthetic Group Biosynthesis, Pantothenate and CoA Biosynthesis
- ATP + H+ + Pantetheine 4'-phosphate -> Dephospho-CoA + Diphosphate in the cytosol. ATP:pantetheine-4'-phosphate adenylyltransferase (EC 2.7.7.3), encoded by LF_bin_16_GM000725.

Alanine, aspartate and glutamate metabolism
- L-Aspartate + H+ -> L-Alanine + CO2 in the cytosol. Aspartate 4-decarboxylase (EC 4.1.1.12), encoded by LF_bin_16_GM001601.

Nicotinate and nicotinamide metabolism
- L-Aspartate + NAD+ -> 2 H+ + Iminoaspartate + NADH in the cytosol. L-aspartate oxidase (EC 1.4.1.21), no gene assigned.
- H+ + Nicotinate + 5-Phospho-alpha-D-ribose 1-diphosphate <-> Nicotinate D-ribonucleotide + Diphosphate in the cytosol. NAPRTase (rev) (EC 2.4.2.11), no gene assigned.

Membrane bioenergetics
- 4 H+ [cytosol] + Menaquinol 7 [cytosol] + 0.5 O2 [cytosol] -> H2O [cytosol] + 4 H+ [extracellular space] + Menaquinone 7 [cytosol]. Menauinol oxidase  72 protons, no gene assigned.

Alternate Carbon and Nitrogen source, D Amino acids Metabolism
- FAD + H2O + D-Serine -> FADH2 + Hydroxypyruvate + Ammonium in the cytosol. D Amino acid dehydrogenase  ser D, no gene assigned.

Fatty Acid Degradation
- ATP + CoA + Tetradecanoate (n-C14:0) -> AMP + Diphosphate + Tetradecanoyl-CoA (n-C14:0CoA) in the cytosol. Fatty acid  CoA ligase  tetradecanoate, encoded by LF_bin_16_GM001448.

Energy Metabolism
- FADH2 + Menaquinone 8 -> FAD + Menaquinol 8 in the cytosol. Menaquinone:FAD oxidoreductase, encoded by LF_bin_16_GM000160.
- FADH2 + Ferredoxin (reduced form 4:2) + 2 NAD+ <-> FAD + Ferredoxin (oxidized form 4:2) + 2 NADH in the cytosol. NAD:FAD oxidoreductase, no gene assigned.

Iron uptake and metabolism
- 2 Citrate + Iron (Fe3+) <-> Fe(III)dicitrate in the cytosol. Ferric dicitrate chelation, spontaneous (no gene).
- Iron (Fe3+) + Pyoverdine P putida specific <-> Ferrypyoverdine P putida KT2440 specific in the extracellular space. Ferripyoverdine complex formation  P putida KT2440 specific, spontaneous (no gene).

Cholesterol metabolism
- Farnesyl diphosphate + Isopentenyl diphosphate -> Geranylgeranyl diphosphate + Diphosphate in the cytosol. Farnesyltranstransferase (EC 2.5.1.29), encoded by LF_bin_16_GM000432.

One carbon pool by folate
- S Aminomethyldihydrolipoylprotein CH6NS2X + 5,6,7,8-Tetrahydrofolate -> Dihydrolipolprotein H2S2X + 5,10-Methylenetetrahydrofolate + Ammonium in the cytosol. Glycine cleavage complex (EC 2.1.2.10), no gene assigned.
- Reduced ferredoxin + 3 H+ + 5,10-Methylenetetrahydrofolate -> 5-Methyltetrahydrofolate + Oxidized ferredoxin in the cytosol. MRF, encoded by LF_bin_16_GM001324.

Glyoxylate and dicarboxylate metabolism
- Glycolate + O2 -> Glyoxylate + Hydrogen peroxide in the cytosol. Glycolate oxidase (EC 1.1.3.15), encoded by LF_bin_16_GM000897.

Photorespiration/Glyoxylate Degredation
- Glyoxylate + H+ + NADH + Ammonium -> Glycine + H2O + NAD+ in the cytosol. Gylcine dehydrogenase (deamidating), encoded by LF_bin_16_GM000836.

Riboflavin metabolism
- GTP + 3 H2O -> 2 5 Diamino 6 hydroxy 4 5 phosphoribosylamino pyrimidine + Formate + 2 H+ + Diphosphate in the cytosol. GTP cyclohydrolase II, encoded by LF_bin_16_GM000740.
- 5,6-Dimethylbenzimidazole + H2O + Ammonium + Nicotinate D-ribonucleotide + 3 O2 -> 3 Formate + 5 H+ + Phosphate + Riboflavin C17H20N4O6 in the cytosol. Dimethylbenzimidazole-riboflavin conversion, no gene assigned.

Transport, ABC system
- ATP [cytosol] + H2O [cytosol] + L-Homocysteine [periplasm] -> ADP [cytosol] + H+ [cytosol] + L-Homocysteine [cytosol] + Phosphate [cytosol]. L hcys L transport via ABC system  periplasm, no gene assigned.

Citrate cycle (TCA cycle)
- Isocitrate + NAD+ <-> 2-Oxoglutarate + CO2 + NADH in the cytosol. Isocitrate dehydrogenase (NAD) (EC 1.1.1.286, 1.1.1.41), encoded by LF_bin_16_GM001391.

Fatty acid synthesis
- Acetyl-CoA + 22 H+ + 8 Malonyl CoA + 15 NADPH -> 8 CO2 + 9 CoA + 7 H2O + 15 NADP+ + Octadecenoate (n-C18:1) in the cytosol. B-ketoacyl synthetase (n-C18:1), encoded by LF_bin_16_GM000778 and LF_bin_16_GM000780.
- Acetyl-CoA + 19 H+ + 7 Malonyl CoA + 13 NADPH -> 7 CO2 + 8 CoA + 6 H2O + Hexadecenoate (n-C16:1) + 13 NADP+ in the cytosol. B-ketoacyl synthetase (n-C16:1), encoded by LF_bin_16_GM000778 and LF_bin_16_GM000780.

Lipids
- Acetyl-CoA + 17 H+ + 6 Malonyl CoA + 12 NADPH -> 6 CO2 + 7 CoA + 5 H2O + 12 NADP+ + Tetradecanoate (n-C14:0) in the cytosol. B-ketoacyl synthetase (n-C14:0) (EC 2.3.1.41), encoded by LF_bin_16_GM000778 and LF_bin_16_GM000780.

Fatty acid elongation
- Acetyl-CoA + 20 H+ + 7 Malonyl CoA + 14 NADPH -> 7 CO2 + 8 CoA + 6 H2O + Hexadecanoate (n-C16:0) + 14 NADP+ in the cytosol. B-ketoacyl synthetase (palmitate, n-C16:0) (EC 2.3.1.41, 2.3.1.85), encoded by LF_bin_16_GM000780 or (LF_bin_16_GM000778 and LF_bin_16_GM000780).

Cofactor and Prosthetic Group Biosynthesis, Terpenoid backbone biosynthesis
- 2-C-methyl-D-erythritol 4-phosphate + CTP + H+ -> 4-(cytidine 5'-diphospho)-2-C-methyl-D-erythritol + Diphosphate in the cytosol. 2-C-methyl-D-erythritol 4-phosphate cytidylyltransferase, no gene assigned.

Cysteine and methionine metabolism
- L-Methionine <-> D-Methionine in the cytosol. METRR, encoded by LF_bin_16_GM001342.

Channel-type facilitator
- Nitrite [cytosol] <-> Nitrite [extracellular space]. Nitrite transport, extracellular, no gene assigned.
- Zinc [extracellular space] -> Zinc [cytosol]. Cation Diffusion Facilitator (Cdf) Tcdb:2.A.4.2.3, no gene assigned.

Other
- H+ + Ammonia <-> Ammonium in the cytosol. Ammomnium proton dissociation, spontaneous (no gene).

NAD Metabolism
- H2O + NMN -> Phosphate + N Ribosylnicotinamide in the cytosol. Nicotinamide ribonucleotide phosphohydrolase (EC 3.1.3.-, 3.1.3.5), encoded by LF_bin_16_GM000588.
- H2O + Nicotinate D-ribonucleotide -> Nicotinate D-ribonucleoside + Phosphate in the cytosol. 5'-nucleotidase (EC 3.1.3.-, 3.1.3.5), encoded by LF_bin_16_GM000588.

Biomass and maintenance functions
- ATP + H2O -> ADP + H+ + Phosphate in the cytosol. Nucleoside-triphosphatase (ATP) (EC 3.6.1.15, 3.6.1.3, 3.6.1.5, 3.6.1.8, 3.6.3.1, 3.6.3.10, 3.6.3.11, 3.6.3.12, 3.6.3.14, 3.6.3.15, 3.6.3.16, 3.6.3.17, 3.6.3.18, 3.6.3.19, 3.6.3.2, 3.6.3.20, 3.6.3.21, 3.6.3.22, 3.6.3.23, 3.6.3.24, 3.6.3.25, 3.6.3.26, 3.6.3.27, 3.6.3.28, 3.6.3.29, 3.6.3.3, 3.6.3.30, 3.6.3.31, 3.6.3.32, 3.6.3.33, 3.6.3.34, 3.6.3.35, 3.6.3.36, 3.6.3.37, 3.6.3.38, 3.6.3.39, 3.6.3.4, 3.6.3.40, 3.6.3.41, 3.6.3.42, 3.6.3.43, 3.6.3.44, 3.6.3.46, 3.6.3.47, 3.6.3.48, 3.6.3.49, 3.6.3.5, 3.6.3.50, 3.6.3.51, 3.6.3.52, 3.6.3.53, 3.6.3.54, 3.6.3.6, 3.6.3.7, 3.6.3.8, 3.6.3.9, 3.6.4.1, 3.6.4.10, 3.6.4.11, 3.6.4.12, 3.6.4.13, 3.6.4.2, 3.6.4.3, 3.6.4.4, 3.6.4.5, 3.6.4.6, 3.6.4.7, 3.6.4.8, 3.6.4.9), encoded by LF_bin_16_GM001168.
- ATP + H2O -> ADP + H+ + Phosphate in the cytosol. ATP maintenance requirement (EC 3.6.1.15, 3.6.1.3, 3.6.1.5), no gene assigned.

Valine, leucine and isoleucine degradation
- 4-Methyl-2-oxopentanoate + CoA + NAD+ <-> CO2 + Isovaleryl-CoA + NADH in the cytosol. 2-oxoisovalerate dehydrogenase (acylating; 4-methyl-2-oxopentaoate) (EC 1.2.1.25), encoded by LF_bin_16_GM001488.

Glycolysis
- CoA + FMN C17H19N4O9P + H+ + Pyruvate -> Acetyl-CoA + CO2 + Reduced FMN in the cytosol. PDH2, encoded by LF_bin_16_GM000837.

Gluconeogenesis
- H+ + Lipoamide + Pyruvate -> S-Acetyldihydrolipoamide + CO2 in the cytosol. Pyruvate dehydrogenase (lipoamide) (EC 1.2.4.1), no gene assigned.
- S-Acetyldihydrolipoamide + CoA <-> Acetyl-CoA + Dihydrolipoamide in the cytosol. Pyruvate dehydrogenase (dihydrolipoamide) reversible (EC 2.3.1.12, 2.3.1.168), no gene assigned.

TCA cycle
- Dihydrolipoamide + NAD+ -> H+ + Lipoamide + NADH in the cytosol. Pyruvate dehydrogenase (dihydrolipoamide dehydrogenase) reversible (EC 1.8.1.4), encoded by LF_bin_16_GM001488.

Translation
- Alpha-D-Ribose 5-phosphate + Uracil -> H2O + Pseudouridine 5 phosphate in the cytosol. Pseudouridylate synthase, encoded by LF_bin_16_GM000351.

Carbohydrate Metabolism
- ATP + D-Ribose -> ADP + Alpha-D-Ribose 5-phosphate + H+ in the cytosol. Ribokinase reversible, no gene assigned.
- ATP + Deamino-NAD+ + Ammonium -> AMP + NAD+ + Diphosphate in the cytosol. NAD synthase (nh3), no gene assigned.

Oxidoreduction of electron transfer metabolites
- H+ + NADPH + Succinyl-CoA <-> CoA + NADP+ + Succinic semialdehyde in the cytosol. Succinyl-coA reductase (NADPH) (EC 1.2.1.76), no gene assigned.

Energy Production and Conversion
- FAD + 2 H+ + Menaquinone 7 + Succinate -> FADH2 + Fumarate + Menaquinol 7 in the cytosol. Succinate dehydrogenase dehydrogenase (menaquinone 8 as acceptor), no gene assigned. Closed in the default model.

Phosphate and sulfur
- 3 H2O + Hydrogen sulfide + 3 NADP+ <-> 5 H+ + 3 NADPH + Sulfite in the cytosol. Sulfite reductase  NADPH2 (EC 1.8.1.2), no gene assigned.

Transport of unknown mechanism
- Thiamin [extracellular space] <-> Thiamin [cytosol]. Thiamine transprot (passive - red blood cell), no gene assigned.

Nucleotide interconversion
- DUMP + Reduced FMN + 5,10-Methylenetetrahydrofolate -> DTMP + FMN C17H19N4O9P + 5,6,7,8-Tetrahydrofolate in the cytosol. TMDSf (EC 2.1.1.45), no gene assigned.

Tryptophan metabolism
- 2-Oxoglutarate + L-Tryptophan <-> L-Glutamate + Indolepyruvate in the cytosol. Tryptophan transaminase (EC 2.6.1.27), encoded by LF_bin_16_GM000858.

Aminosugar metabolism
- H2O + UDP-N-acetyl-D-glucosamine <-> N-Acetyl-D-mannosamine + H+ + UDP in the cytosol. UDP-N-acetyl-D-glucosamine 2-epimerase (Hydrolysis) (EC 3.2.1.183, 5.1.3.14, 5.1.3.7), encoded by LF_bin_16_GM001432.

Cell Wall/Membrane/Envelope Metabolism
- N-Acetyl-D-glucosamine 1-phosphate + UTP + H+ -> Diphosphate + UDP-N-acetyl-D-glucosamine in the cytosol. UDP-N-acetylglucosamine diphosphorylase, encoded by LF_bin_16_GM000008.

Amino sugar and nucleotide sugar metabolism
- H+ + NADH + UDP-N-acetyl-3-O-(1-carboxyvinyl)-D-glucosamine -> NAD+ + UDP-N-acetylmuramate in the cytosol. UAGHD, encoded by LF_bin_16_GM000305.

Lysine metabolism
- 2 Oxoadipate + L-Glutamate <-> L 2 Aminoadipate + 2-Oxoglutarate in the cytosol. 2 aminoadipate transaminase (EC 2.6.1.39), no gene assigned.

Phenylalanine, tyrosine and tryptophan biosynthesis
- Chorismate + Ammonium -> Anthranilate + H2O + H+ + Pyruvate in the cytosol. Anthranilate synthase 2 (EC 4.1.3.27), no gene assigned.

Cofactor biosynthesis: Folate biosynthesis
- Glycolaldehyde + H2O + NADP+ -> Glycolate + 2 H+ + NADPH in the cytosol. Glycolaldehyde dehydrogenase (NADPH utilizing), no gene assigned.

Amino acid metabolism: Cysteine and Methionine metabolism
- O Acetyl L homoserine + Hydrogen sulfide -> Acetate + L-Homocysteine in the cytosol. O-aceytlhomoserine thiol lyase, no gene assigned.

L-alpha-aminoadipic acid (L-AAA) biosynthesis
- 2-Oxoglutarate + L-Lysine <-> L 2 Aminoadipate 6 semialdehyde + L-Glutamate in the cytosol. R00457, no gene assigned.

Cofactor and Prosthetic Group Biosynthesis, Thiamine Metabolism
- 4-Hydroxy-benzyl alcohol + NAD+ <-> 4-Hydroxybenzaldehyde + H+ + NADH in the cytosol. 4 hydroxy benzyl alcohol dehydrogenase, no gene assigned.

Pyrimidine metabolism (De novo)
- N-Carbamoyl-L-aspartate + H+ <-> (S)-Dihydroorotate + H2O in the cytosol. DHR_1, no gene assigned.